One subsystem of AGORA2 Streptococcus mutans TCI 82, a genome-scale metabolic model of Streptococcus mutans TCI 82, version 2.01: 3 reactions and 3 genes.

reaction | equation | compartment | EC | gene rule | PMID
6, 7-Dihydropteridine Reductase | 6,7-dihydrobiopterin + H+ + NADH → NAD+ + 5,6,7,8-tetrahydrobiopterin | cytosol | 1.5.1.34 | K5E_RS0105620 or K5E_RS0107205 | -
GTP Cyclohydrolase I | GTP + H2O → 7,8-dihydroneopterin 3-triphosphate(4-) + Formate + H+ | cytosol | 3.5.4.16 | K5E_RS0104310 | -
NADPH:6, 7-Dihydropteridine Oxidoreductase Ec:1.5.1.34 | 6,7-dihydrobiopterin + H+ + NADPH → NADP+ + 5,6,7,8-tetrahydrobiopterin | cytosol | - | K5E_RS0107205 or K5E_RS0105620 | -

Genes: K5E_RS0105620, K5E_RS0107205, K5E_RS0104310

Subsystem: Tetrahydrobiopterin metabolism